AGORA 1.03 Clostridium celatum DSM 1785: Citric acid cycle
Organism: Clostridium celatum DSM 1785
16 reactions and 8 genes.

reaction | equation | compartment | EC | gene rule | PMID
Aconitase | Citrate <-> Isocitrate | cytosol | 4.2.1.3 | 545697.3.peg.1070 | -
aconitase (half-reaction B, Isocitrate hydro-lyase) | cis-Aconitate + H2O <-> Isocitrate | cytosol | 4.2.1.3 | g.32222.CDS.1740 | -
Isocitrate Dehydrogenase (NADP) | Isocitrate + NADP+ -> 2-Oxoglutarate + CO2 + NADPH | cytosol | - | 545697.3.peg.2143 | -
aconitase (half-reaction A, Citrate hydro-lyase) | Citrate <-> cis-Aconitate + H2O | cytosol | 4.2.1.3 | g.32222.CDS.1740 | -
Citrate Lyase | Citrate -> acetate + Oxaloacetate | cytosol | 4.1.3.6 | g.32222.CDS.64 | -
Malate Dehydrogenase | (S)-malate(2-) + NAD+ <-> H+ + NADH + Oxaloacetate | cytosol | 1.1.1.299, 1.1.1.37 | - | -
ITP oxaloacetate carboxy lyase adding ITP phosphoenolpyruvate forming, irreversible | ITP(3-) + Oxaloacetate -> CO2 + IDP(3-) + Phosphoenolpyruvate | cytosol | - | g.32222.CDS.1393 | -
Oxaloacetate synthase, reversible | Citrate + CoA + H+ <-> Acetyl-CoA + H2O + Oxaloacetate | cytosol | - | g.32222.CDS.2484 | -
phosphoenolpyruvate carboxykinase | ATP + Oxaloacetate -> ADP + CO2 + Phosphoenolpyruvate | cytosol | 4.1.1.49 | - | -
succinate dehyrdogenase | FADH2 + Ubiquinone-8 <-> FAD + Ubiquinol-8 | cytosol | - | - | -
fumarate reductase | Fumarate + Menaquinol 8 -> Menaquinone 8 + Succinate | cytosol | - | - | -
succinate dehydrogenase | FAD + Succinate <-> FADH2 + Fumarate | cytosol | 1.3.5.1 | - | -
fumarate reductase | 2-Demethylmenaquinol 8 + Fumarate -> 2-Demethylmenaquinone 8 + Succinate | cytosol | 1.3.99.1 | - | -
succinate dehydrogenase (irreversible) | Ubiquinone-8 + Succinate -> Fumarate + Ubiquinol-8 | cytosol | - | - | -
fumarate reductase | Fumarate + Ubiquinol-8 -> Ubiquinone-8 + Succinate | cytosol | - | - | -
Fumarase | Fumarate + H2O <-> (S)-malate(2-) | cytosol | 4.2.1.2 | 545697.3.peg.1174 or 545697.3.peg.1175 | -